Cardiolipin Biosynthesis CL(22:6(4Z,7Z,10Z,13Z,16Z,19Z)/18:1(9Z)/18:2(9Z,12Z)/18:4(6Z,9Z,12Z,15Z)) (SMP0701437)

Organism: Rattus norvegicus
Category: Metabolite Pathway / Metabolic

Description
Cardiolipin (CL) is an important component of the inner mitochondrial membrane where it constitutes about 20% of the total lipid composition. It is essential for the optimal function of numerous enzymes that are involved in mitochondrial energy metabolism (Wikipedia). Cardiolipin biosynthesis occurs mainly in the mitochondria, but there also exists an alternative synthesis route for CDP-diacylglycerol that takes place in the endoplasmic reticulum. This second route may supplement this pathway. All membrane-localized enzymes are coloured dark green in the image. First, dihydroxyacetone phosphate (or glycerone phosphate) from glycolysis is used by the cytosolic enzyme glycerol-3-phosphate dehydrogenase [NAD(+)] to synthesize sn-glycerol 3-phosphate. Second, the mitochondrial outer membrane enzyme glycerol-3-phosphate acyltransferase esterifies an acyl-group to the sn-1 position of sn-glycerol 3-phosphate to form 1-acyl-sn-glycerol 3-phosphate (lysophosphatidic acid or LPA). Third, the enzyme 1-acyl-sn-glycerol-3-phosphate acyltransferase converts LPA into phosphatidic acid (PA or 1,2-diacyl-sn-glycerol 3-phosphate) by esterifying an acyl-group to the sn-2 position of the glycerol backbone. PA is then transferred to the inner mitochondrial membrane to continue cardiolipin synthesis. Fourth, magnesium-dependent phosphatidate cytidylyltransferase catalyzes the conversion of PA into CDP-diacylglycerol. Fifth, CDP-diacylglycerol--glycerol-3-phosphate 3-phosphatidyltransferase synthesizes phosphatidylglycerophosphate (PGP). Sixth, phosphatidylglycerophosphatase and protein-tyrosine phosphatase dephosphorylates PGP to form phosphatidylglycerol (PG). Last, cardiolipin synthase catalyzes the synthesis of cardiolipin by transferring a phosphatidyl group from a second CDP-diacylglycerol to PG. It requires a divalent metal cation cofactor.

References
PMID 15057822, PMID 22673903, PMID 15489334, PMID 15632090